Calvin-Benson-Bassham cycle in Coprococcus comes ATCC 27758
Subsystem of Generated by homology with MetaCyc database (JunGeng/Microbiota-D3), a genome-scale metabolic model of Coprococcus comes ATCC 27758. It holds 5 reactions and 4 genes.

1. fructose-bisphosphate aldolase;fructose-1,6-bisphosphate aldolase;D-fructose-1,6-bisphosphate D-glyceraldehyde-3-phosphate-lyase (glycerone-phosphate-forming);fructose bisphosphate aldolase;D-fructose 1,6-bisphosphate aldolase, EC 4.1.2.13
   beta-D-fructose 1,6-bisphosphate <-> glycerone phosphate + D-glyceraldehyde 3-phosphate  (system)
   Genes: fba [WP_022219974.1]

2. triose phosphate isomerase;D-glyceraldehyde-3-phosphate aldose-ketose-isomerase;triosephosphate isomerase;triose-phosphate isomerase, EC 5.3.1.1
   D-glyceraldehyde 3-phosphate <-> glycerone phosphate  (system)
   Genes: tpiA [WP_008372272.1]

3. transketolase;D-fructose 6-phosphate:D-glyceraldehyde-3-phosphate glycolaldehydetransferase, EC 2.2.1.1
   D-erythrose 4-phosphate + D-xylulose 5-phosphate <-> beta-D-fructofuranose 6-phosphate + D-glyceraldehyde 3-phosphate  (system)
   Genes: NQ556_RS15530 [WP_008370961.1]

4. transketolase;sedoheptulose-7-phosphate:D-glyceraldehyde-3-phosphate glycoaldehyde transferase, EC 2.2.1.1
   Sedoheptulose7-phosphate + D-glyceraldehyde 3-phosphate <-> ribose-5-phosphate + D-xylulose 5-phosphate  (system)
   Genes: NQ556_RS15530 [WP_008370961.1]

5. ribulose-phosphate 3-epimerase;ribulose phosphate 3-epimerase;pentose-5-phosphate 3-epimerase, EC 5.1.3.1
   D-ribulose 5-phosphate <-> D-xylulose 5-phosphate  (system)
   Genes: rpe [WP_008372145.1]

Genes: fba, NQ556_RS15530, rpe, tpiA